One subsystem of The Consensus Genome-Scale Metabolic Model of Yeast (hongzhonglu/digital_cell_course), a genome-scale metabolic model of Saccharomyces cerevisiae S288C: 275 reactions and 17 genes (part 1 of 3).

reaction | equation | compartment | EC | gene rule | PMID
choline kinase | ATP + choline => ADP + choline phosphate + H+ | cytoplasm | 2.7.1.32 | CKI1 | 10329685
ethanolamine kinase | ATP + ethanolamine => ADP + H+ + O-phosphoethanolamine | cytoplasm | 2.7.1.32, 2.7.1.82 | EKI1 or CKI1 | 9506987
phosphoethanolamine cytidyltransferase | CTP + H+ + O-phosphoethanolamine => CDP-ethanolamine + diphosphate | cytoplasm | 2.7.7.14 | ECT1 | -
acyl dhap reductase (16:0), ER membrane | H+ + NADPH + acylglycerone phosphate (16:0) => NADP(+) + 1-acyl-sn-glycerol 3-phosphate (16:0) | endoplasmic reticulum membrane | 1.1.1.101 | AYR1 | 22345606
acyl dhap reductase (16:1), ER membrane | H+ + NADPH + acylglycerone phosphate (16:1) => NADP(+) + 1-acyl-sn-glycerol 3-phosphate (16:1) | endoplasmic reticulum membrane | 1.1.1.101 | AYR1 | 22345606
acyl dhap reductase (18:0), ER membrane | H+ + NADPH + acylglycerone phosphate (18:0) => NADP(+) + 1-acyl-sn-glycerol 3-phosphate (18:0) | endoplasmic reticulum membrane | 1.1.1.101 | AYR1 | 22345606
acyl dhap reductase (18:1), ER membrane | H+ + NADPH + acylglycerone phosphate (18:1) => NADP(+) + 1-acyl-sn-glycerol 3-phosphate (18:1) | endoplasmic reticulum membrane | 1.1.1.101 | AYR1 | 22345606
acyl dhap reductase (16:0), lipid particle | H+ + acylglycerone phosphate (16:0) + NADPH => 1-acyl-sn-glycerol 3-phosphate (16:0) + NADP(+) | lipid particle | 1.1.1.101 | AYR1 | 22345606
acyl dhap reductase (16:1), lipid particle | H+ + acylglycerone phosphate (16:1) + NADPH => 1-acyl-sn-glycerol 3-phosphate (16:1) + NADP(+) | lipid particle | 1.1.1.101 | AYR1 | 22345606
acyl dhap reductase (18:0), lipid particle | H+ + acylglycerone phosphate (18:0) + NADPH => 1-acyl-sn-glycerol 3-phosphate (18:0) + NADP(+) | lipid particle | 1.1.1.101 | AYR1 | 22345606
acyl dhap reductase (18:1), lipid particle | H+ + acylglycerone phosphate (18:1) + NADPH => 1-acyl-sn-glycerol 3-phosphate (18:1) + NADP(+) | lipid particle | 1.1.1.101 | AYR1 | 22345606
CDP-diacylglycerol synthase (1-16:0, 2-16:1), ER membrane | H+ + phosphatidate (1-16:0, 2-16:1) + CTP <=> diphosphate + CDP-diacylglycerol (1-16:0, 2-16:1) | endoplasmic reticulum membrane | 2.7.7.41 | CDS1 | 22345606
PS synthase (1-16:0, 2-16:1), ER membrane | CDP-diacylglycerol (1-16:0, 2-16:1) + L-serine => 2 H+ + CMP + phosphatidyl-L-serine (1-16:0, 2-16:1) | endoplasmic reticulum membrane | 2.7.8.8 | CHO1 | 22345606
CDP-diacylglycerol synthase (1-16:1, 2-16:1), ER membrane | H+ + phosphatidate (1-16:1, 2-16:1) + CTP <=> diphosphate + CDP-diacylglycerol (1-16:1, 2-16:1) | endoplasmic reticulum membrane | 2.7.7.41 | CDS1 | 22345606
PS synthase (1-16:1, 2-16:1), ER membrane | CDP-diacylglycerol (1-16:1, 2-16:1) + L-serine => 2 H+ + CMP + phosphatidyl-L-serine (1-16:1, 2-16:1) | endoplasmic reticulum membrane | 2.7.8.8 | CHO1 | 22345606
CDP-diacylglycerol synthase (1-18:0, 2-16:1), ER membrane | H+ + phosphatidate (1-18:0, 2-16:1) + CTP <=> diphosphate + CDP-diacylglycerol (1-18:0, 2-16:1) | endoplasmic reticulum membrane | 2.7.7.41 | CDS1 | 22345606
PS synthase (1-18:0, 2-16:1), ER membrane | CDP-diacylglycerol (1-18:0, 2-16:1) + L-serine => 2 H+ + CMP + phosphatidyl-L-serine (1-18:0, 2-16:1) | endoplasmic reticulum membrane | 2.7.8.8 | CHO1 | 22345606
CDP-diacylglycerol synthase (1-16:0, 2-18:1), ER membrane | H+ + phosphatidate (1-16:0, 2-18:1) + CTP <=> diphosphate + CDP-diacylglycerol (1-16:0, 2-18:1) | endoplasmic reticulum membrane | 2.7.7.41 | CDS1 | 22345606
PS synthase (1-16:0, 2-18:1), ER membrane | CDP-diacylglycerol (1-16:0, 2-18:1) + L-serine => 2 H+ + CMP + phosphatidyl-L-serine (1-16:0, 2-18:1) | endoplasmic reticulum membrane | 2.7.8.8 | CHO1 | 22345606
CDP-diacylglycerol synthase (1-18:0, 2-18:1), ER membrane | H+ + phosphatidate (1-18:0, 2-18:1) + CTP <=> diphosphate + CDP-diacylglycerol (1-18:0, 2-18:1) | endoplasmic reticulum membrane | 2.7.7.41 | CDS1 | 22345606
PS synthase (1-18:0, 2-18:1), ER membrane | CDP-diacylglycerol (1-18:0, 2-18:1) + L-serine => 2 H+ + CMP + phosphatidyl-L-serine (1-18:0, 2-18:1) | endoplasmic reticulum membrane | 2.7.8.8 | CHO1 | 22345606
CDP-diacylglycerol synthase (1-18:1, 2-18:1), ER membrane | H+ + phosphatidate (1-18:1, 2-18:1) + CTP <=> diphosphate + CDP-diacylglycerol (1-18:1, 2-18:1) | endoplasmic reticulum membrane | 2.7.7.41 | CDS1 | 22345606
PS decarboxylase (1-16:0, 2-16:1), mitochondrial membrane | phosphatidyl-L-serine (1-16:0, 2-16:1) => carbon dioxide + phosphatidylethanolamine (1-16:0, 2-16:1) | mitochondrial membrane | 4.1.1.65 | PSD1 | 22345606
PS decarboxylase (1-16:1, 2-16:1), mitochondrial membrane | phosphatidyl-L-serine (1-16:1, 2-16:1) => carbon dioxide + phosphatidylethanolamine (1-16:1, 2-16:1) | mitochondrial membrane | 4.1.1.65 | PSD1 | 22345606
PS decarboxylase (1-18:0, 2-16:1), mitochondrial membrane | phosphatidyl-L-serine (1-18:0, 2-16:1) => carbon dioxide + phosphatidylethanolamine (1-18:0, 2-16:1) | mitochondrial membrane | 4.1.1.65 | PSD1 | 22345606
PS decarboxylase (1-18:1, 2-16:1), mitochondrial membrane | phosphatidyl-L-serine (1-18:1, 2-16:1) => carbon dioxide + phosphatidylethanolamine (1-18:1, 2-16:1) | mitochondrial membrane | 4.1.1.65 | PSD1 | 22345606
PS decarboxylase (1-16:0, 2-18:1), mitochondrial membrane | phosphatidyl-L-serine (1-16:0, 2-18:1) => carbon dioxide + phosphatidylethanolamine (1-16:0, 2-18:1) | mitochondrial membrane | 4.1.1.65 | PSD1 | 22345606
PS decarboxylase (1-16:1, 2-18:1), mitochondrial membrane | phosphatidyl-L-serine (1-16:1, 2-18:1) => carbon dioxide + phosphatidylethanolamine (1-16:1, 2-18:1) | mitochondrial membrane | 4.1.1.65 | PSD1 | 22345606
PS decarboxylase (1-18:0, 2-18:1), mitochondrial membrane | phosphatidyl-L-serine (1-18:0, 2-18:1) => carbon dioxide + phosphatidylethanolamine (1-18:0, 2-18:1) | mitochondrial membrane | 4.1.1.65 | PSD1 | 22345606
PS decarboxylase (1-18:1, 2-18:1), mitochondrial membrane | phosphatidyl-L-serine (1-18:1, 2-18:1) => carbon dioxide + phosphatidylethanolamine (1-18:1, 2-18:1) | mitochondrial membrane | 4.1.1.65 | PSD1 | 22345606
PE methyltransferase (1-16:0, 2-16:1), ER membrane | phosphatidylethanolamine (1-16:0, 2-16:1) + S-adenosyl-L-methionine => H+ + S-adenosyl-L-homocysteine + phosphatidyl-N-methylethanolamine (1-16:0, 2-16:1) | endoplasmic reticulum membrane | 2.1.1.17, 2.1.1.71 | CHO2 or OPI3 | 22345606
phosphatidyl-N-methylethanolamine methyltransferase (1-16:0, 2-16:1), ER membrane | S-adenosyl-L-methionine + phosphatidyl-N-methylethanolamine (1-16:0, 2-16:1) => H+ + S-adenosyl-L-homocysteine + phosphatidyl-N,N-dimethylethanolamine (1-16:0, 2-16:1) | endoplasmic reticulum membrane | 2.1.1.17, 2.1.1.71 | OPI3 | 22345606
phosphatidyl-N,N-dimethylethanolamine methyltransferase (1-16:0, 2-16:1), ER membrane | S-adenosyl-L-methionine + phosphatidyl-N,N-dimethylethanolamine (1-16:0, 2-16:1) => H+ + S-adenosyl-L-homocysteine + phosphatidylcholine (1-16:0, 2-16:1) | endoplasmic reticulum membrane | 2.1.1.17, 2.1.1.71 | OPI3 | 22345606
PC phospholipase B (1-16:0, 2-16:1), ER membrane | H2O + phosphatidylcholine (1-16:0, 2-16:1) => H+ + palmitoleate + 1-acylglycerophosphocholine (16:0) | endoplasmic reticulum membrane | 3.1.1.5 | NTE1 | 22345606
LPC phospholipase B (16:0), ER membrane | H2O + 1-acylglycerophosphocholine (16:0) => H+ + palmitate + sn-glycero-3-phosphocholine | endoplasmic reticulum membrane | 3.1.1.5 | NTE1 | 22345606
PE methyltransferase (1-16:1, 2-16:1), ER membrane | S-adenosyl-L-methionine + phosphatidylethanolamine (1-16:1, 2-16:1) => H+ + S-adenosyl-L-homocysteine + phosphatidyl-N-methylethanolamine (1-16:1, 2-16:1) | endoplasmic reticulum membrane | 2.1.1.17, 2.1.1.71 | CHO2 or OPI3 | 22345606
phosphatidyl-N-methylethanolamine methyltransferase (1-16:1, 2-16:1), ER membrane | S-adenosyl-L-methionine + phosphatidyl-N-methylethanolamine (1-16:1, 2-16:1) => H+ + S-adenosyl-L-homocysteine + phosphatidyl-N,N-dimethylethanolamine (1-16:1, 2-16:1) | endoplasmic reticulum membrane | 2.1.1.17, 2.1.1.71 | OPI3 | 22345606
phosphatidyl-N,N-dimethylethanolamine methyltransferase (1-16:1, 2-16:1), ER membrane | S-adenosyl-L-methionine + phosphatidyl-N,N-dimethylethanolamine (1-16:1, 2-16:1) => H+ + S-adenosyl-L-homocysteine + phosphatidylcholine (1-16:1, 2-16:1) | endoplasmic reticulum membrane | 2.1.1.17, 2.1.1.71 | OPI3 | 22345606
PC phospholipase B (1-16:1, 2-16:1), ER membrane | H2O + phosphatidylcholine (1-16:1, 2-16:1) => H+ + palmitoleate + 1-acylglycerophosphocholine (16:1) | endoplasmic reticulum membrane | 3.1.1.5 | NTE1 | 22345606
LPC phospholipase B (16:1), ER membrane | H2O + 1-acylglycerophosphocholine (16:1) => H+ + palmitoleate + sn-glycero-3-phosphocholine | endoplasmic reticulum membrane | 3.1.1.5 | NTE1 | 22345606
PE methyltransferase (1-18:0, 2-16:1), ER membrane | S-adenosyl-L-methionine + phosphatidylethanolamine (1-18:0, 2-16:1) => H+ + S-adenosyl-L-homocysteine + phosphatidyl-N-methylethanolamine (1-18:0, 2-16:1) | endoplasmic reticulum membrane | 2.1.1.17, 2.1.1.71 | CHO2 or OPI3 | 22345606
PE methyltransferase (1-18:1, 2-16:1), ER membrane | S-adenosyl-L-methionine + phosphatidylethanolamine (1-18:1, 2-16:1) => H+ + S-adenosyl-L-homocysteine + phosphatidyl-N-methylethanolamine (1-18:1, 2-16:1) | endoplasmic reticulum membrane | 2.1.1.17, 2.1.1.71 | CHO2 or OPI3 | 22345606
PE methyltransferase (1-16:0, 2-18:1), ER membrane | S-adenosyl-L-methionine + phosphatidylethanolamine (1-16:0, 2-18:1) => H+ + S-adenosyl-L-homocysteine + phosphatidyl-N-methylethanolamine (1-16:0, 2-18:1) | endoplasmic reticulum membrane | 2.1.1.17, 2.1.1.71 | CHO2 or OPI3 | 22345606
phosphatidyl-N-methylethanolamine methyltransferase (1-16:0, 2-18:1), ER membrane | S-adenosyl-L-methionine + phosphatidyl-N-methylethanolamine (1-16:0, 2-18:1) => H+ + S-adenosyl-L-homocysteine + phosphatidyl-N,N-dimethylethanolamine (1-16:0, 2-18:1) | endoplasmic reticulum membrane | 2.1.1.17, 2.1.1.71 | OPI3 | 22345606
phosphatidyl-N,N-dimethylethanolamine methyltransferase (1-16:0, 2-18:1), ER membrane | S-adenosyl-L-methionine + phosphatidyl-N,N-dimethylethanolamine (1-16:0, 2-18:1) => H+ + S-adenosyl-L-homocysteine + phosphatidylcholine (1-16:0, 2-18:1) | endoplasmic reticulum membrane | 2.1.1.17, 2.1.1.71 | OPI3 | 22345606
PC phospholipase B (1-16:0, 2-18:1), ER membrane | H2O + phosphatidylcholine (1-16:0, 2-18:1) => H+ + oleate + 1-acylglycerophosphocholine (16:0) | endoplasmic reticulum membrane | 3.1.1.5 | NTE1 | 22345606
PE methyltransferase (1-16:1, 2-18:1), ER membrane | S-adenosyl-L-methionine + phosphatidylethanolamine (1-16:1, 2-18:1) => H+ + S-adenosyl-L-homocysteine + phosphatidyl-N-methylethanolamine (1-16:1, 2-18:1) | endoplasmic reticulum membrane | 2.1.1.17, 2.1.1.71 | CHO2 or OPI3 | 22345606
PE methyltransferase (1-18:0, 2-18:1), ER membrane | S-adenosyl-L-methionine + phosphatidylethanolamine (1-18:0, 2-18:1) => H+ + S-adenosyl-L-homocysteine + phosphatidyl-N-methylethanolamine (1-18:0, 2-18:1) | endoplasmic reticulum membrane | 2.1.1.17, 2.1.1.71 | CHO2 or OPI3 | 22345606
phosphatidyl-N-methylethanolamine methyltransferase (1-18:0, 2-18:1), ER membrane | S-adenosyl-L-methionine + phosphatidyl-N-methylethanolamine (1-18:0, 2-18:1) => H+ + S-adenosyl-L-homocysteine + phosphatidyl-N,N-dimethylethanolamine (1-18:0, 2-18:1) | endoplasmic reticulum membrane | 2.1.1.17, 2.1.1.71 | OPI3 | 22345606
phosphatidyl-N,N-dimethylethanolamine methyltransferase (1-18:0, 2-18:1), ER membrane | S-adenosyl-L-methionine + phosphatidyl-N,N-dimethylethanolamine (1-18:0, 2-18:1) => H+ + S-adenosyl-L-homocysteine + phosphatidylcholine (1-18:0, 2-18:1) | endoplasmic reticulum membrane | 2.1.1.17, 2.1.1.71 | OPI3 | 22345606
PC phospholipase B (1-18:0, 2-18:1), ER membrane | H2O + phosphatidylcholine (1-18:0, 2-18:1) => H+ + oleate + 1-acylglycerophosphocholine (18:0) | endoplasmic reticulum membrane | 3.1.1.5 | NTE1 | 22345606
LPC phospholipase B (18:0), ER membrane | H2O + 1-acylglycerophosphocholine (18:0) => H+ + stearate + sn-glycero-3-phosphocholine | endoplasmic reticulum membrane | 3.1.1.5 | NTE1 | 22345606
PE methyltransferase (1-18:1, 2-18:1), ER membrane | S-adenosyl-L-methionine + phosphatidylethanolamine (1-18:1, 2-18:1) => H+ + S-adenosyl-L-homocysteine + phosphatidyl-N-methylethanolamine (1-18:1, 2-18:1) | endoplasmic reticulum membrane | 2.1.1.17, 2.1.1.71 | CHO2 or OPI3 | 22345606
phosphatidylglycerolphosphate synthase (1-16:0, 2-16:1), mitochondrial membrane | CDP-diacylglycerol (1-16:0, 2-16:1) + glycerol 3-phosphate => CMP + 3-(3-sn-phosphatidyl)-sn-glycerol 1-phosphate (1-16:0, 2-16:1) | mitochondrial membrane | 2.7.8.5 | PGS1 | 22345606
PGP phosphatase (1-16:0, 2-16:1), mitochondrial membrane | 3-(3-sn-phosphatidyl)-sn-glycerol 1-phosphate (1-16:0, 2-16:1) + H2O => 2 H+ + phosphatidylglycerol (1-16:0, 2-16:1) + phosphate | mitochondrial membrane | 3.1.3.27 | GEP4 | 22345606
phosphatidylglycerolphosphate synthase (1-16:1, 2-16:1), mitochondrial membrane | CDP-diacylglycerol (1-16:1, 2-16:1) + glycerol 3-phosphate => CMP + 3-(3-sn-phosphatidyl)-sn-glycerol 1-phosphate (1-16:1, 2-16:1) | mitochondrial membrane | 2.7.8.5 | PGS1 | 22345606
PGP phosphatase (1-16:1, 2-16:1), mitochondrial membrane | 3-(3-sn-phosphatidyl)-sn-glycerol 1-phosphate (1-16:1, 2-16:1) + H2O => 2 H+ + phosphate + phosphatidylglycerol (1-16:1, 2-16:1) | mitochondrial membrane | 3.1.3.27 | GEP4 | 22345606
phosphatidylglycerolphosphate synthase (1-18:0, 2-16:1), mitochondrial membrane | CDP-diacylglycerol (1-18:0, 2-16:1) + glycerol 3-phosphate => CMP + 3-(3-sn-phosphatidyl)-sn-glycerol 1-phosphate (1-18:0, 2-16:1) | mitochondrial membrane | 2.7.8.5 | PGS1 | 22345606
PGP phosphatase (1-18:0, 2-16:1), mitochondrial membrane | 3-(3-sn-phosphatidyl)-sn-glycerol 1-phosphate (1-18:0, 2-16:1) + H2O => 2 H+ + phosphate + phosphatidylglycerol (1-18:0, 2-16:1) | mitochondrial membrane | 3.1.3.27 | GEP4 | 22345606
phosphatidylglycerolphosphate synthase (1-18:1, 2-16:1), mitochondrial membrane | CDP-diacylglycerol (1-18:1, 2-16:1) + glycerol 3-phosphate => CMP + 3-(3-sn-phosphatidyl)-sn-glycerol 1-phosphate (1-18:1, 2-16:1) | mitochondrial membrane | 2.7.8.5 | PGS1 | 22345606
PGP phosphatase (1-18:1, 2-16:1), mitochondrial membrane | 3-(3-sn-phosphatidyl)-sn-glycerol 1-phosphate (1-18:1, 2-16:1) + H2O => 2 H+ + phosphate + phosphatidylglycerol (1-18:1, 2-16:1) | mitochondrial membrane | 3.1.3.27 | GEP4 | 22345606
phosphatidylglycerolphosphate synthase (1-16:0, 2-18:1), mitochondrial membrane | CDP-diacylglycerol (1-16:0, 2-18:1) + glycerol 3-phosphate => CMP + 3-(3-sn-phosphatidyl)-sn-glycerol 1-phosphate (1-16:0, 2-18:1) | mitochondrial membrane | 2.7.8.5 | PGS1 | 22345606
PGP phosphatase (1-16:0, 2-18:1), mitochondrial membrane | 3-(3-sn-phosphatidyl)-sn-glycerol 1-phosphate (1-16:0, 2-18:1) + H2O => 2 H+ + phosphate + phosphatidylglycerol (1-16:0, 2-18:1) | mitochondrial membrane | 3.1.3.27 | GEP4 | 22345606
phosphatidylglycerolphosphate synthase (1-16:1, 2-18:1), mitochondrial membrane | CDP-diacylglycerol (1-16:1, 2-18:1) + glycerol 3-phosphate => CMP + 3-(3-sn-phosphatidyl)-sn-glycerol 1-phosphate (1-16:1, 2-18:1) | mitochondrial membrane | 2.7.8.5 | PGS1 | 22345606
PGP phosphatase (1-16:1, 2-18:1), mitochondrial membrane | 3-(3-sn-phosphatidyl)-sn-glycerol 1-phosphate (1-16:1, 2-18:1) + H2O => 2 H+ + phosphate + phosphatidylglycerol (1-16:1, 2-18:1) | mitochondrial membrane | 3.1.3.27 | GEP4 | 22345606
PC phospholipase B (1-18:0, 2-16:1), ER membrane | H2O + phosphatidylcholine (1-18:0, 2-16:1) => H+ + palmitoleate + 1-acylglycerophosphocholine (18:0) | endoplasmic reticulum membrane | 3.1.1.5 | NTE1 | 22345606
PC phospholipase B (1-18:1, 2-16:1), ER membrane | H2O + phosphatidylcholine (1-18:1, 2-16:1) => H+ + palmitoleate + 1-acylglycerophosphocholine (18:1) | endoplasmic reticulum membrane | 3.1.1.5 | NTE1 | 22345606
LPC phospholipase B (18:1), ER membrane | H2O + 1-acylglycerophosphocholine (18:1) => H+ + oleate + sn-glycero-3-phosphocholine | endoplasmic reticulum membrane | 3.1.1.5 | NTE1 | 22345606
PC phospholipase B (1-16:1, 2-18:1), ER membrane | H2O + phosphatidylcholine (1-16:1, 2-18:1) => H+ + oleate + 1-acylglycerophosphocholine (16:1) | endoplasmic reticulum membrane | 3.1.1.5 | NTE1 | 22345606
PC phospholipase B (1-18:1, 2-18:1), ER membrane | H2O + phosphatidylcholine (1-18:1, 2-18:1) => H+ + oleate + 1-acylglycerophosphocholine (18:1) | endoplasmic reticulum membrane | 3.1.1.5 | NTE1 | 22345606
PE phospholipase B (1-16:0, 2-18:1), cell envelope | H2O + phosphatidylethanolamine (1-16:0, 2-18:1) => H+ + oleate + 1-acylglycerophosphoethanolamine (16:0) | cell envelope | 3.1.1.5 | PLB2 or PLB1 | 22345606
LPE phospholipase B (16:0), cell envelope | H2O + 1-acylglycerophosphoethanolamine (16:0) => H+ + palmitate + sn-glycero-3-phosphoethanolamine | cell envelope | 3.1.1.5 | PLB2 or PLB1 | 22345606
PI phospholipase B (1-18:1, 2-18:1), cell envelope | 1-phosphatidyl-1D-myo-inositol (1-18:1, 2-18:1) + H2O => H+ + oleate + 1-acylglycerophosphoinositol (18:1) | cell envelope | 3.1.1.5 | PLB3 | 22345606
PC phospholipase D (1-18:0, 2-16:1), cell envelope | H+ + H2O + phosphatidylcholine (1-18:0, 2-16:1) => choline + phosphatidate (1-18:0, 2-16:1) | cell envelope | 3.1.4.4 | SPO14 | 22345606
PC phospholipase D (1-18:1, 2-18:1), cell envelope | H+ + H2O + phosphatidylcholine (1-18:1, 2-18:1) => choline + phosphatidate (1-18:1, 2-18:1) | cell envelope | 3.1.4.4 | SPO14 | 22345606
MLCL (2-16:1, 3-16:0, 4-16:1):PC (1-16:0, 2-16:1) acyltransferase, mitochondrial membrane | monolysocardiolipin (2-16:1, 3-16:0, 4-16:1) + phosphatidylcholine (1-16:0, 2-16:1) <=> cardiolipin (1-16:1, 2-16:1, 3-16:0, 4-16:1) + 1-acylglycerophosphocholine (16:0) | mitochondrial membrane | 2.3.1.23 | TAZ1 | 22345606
MLCL (2-16:1, 3-16:0, 4-16:1):PC (1-16:1, 2-16:1) acyltransferase, mitochondrial membrane | monolysocardiolipin (2-16:1, 3-16:0, 4-16:1) + phosphatidylcholine (1-16:1, 2-16:1) <=> cardiolipin (1-16:1, 2-16:1, 3-16:0, 4-16:1) + 1-acylglycerophosphocholine (16:1) | mitochondrial membrane | 2.3.1.23 | TAZ1 | 22345606
MLCL (2-16:1, 3-16:0, 4-16:1):PC (1-18:0, 2-16:1) acyltransferase, mitochondrial membrane | monolysocardiolipin (2-16:1, 3-16:0, 4-16:1) + phosphatidylcholine (1-18:0, 2-16:1) <=> cardiolipin (1-16:1, 2-16:1, 3-16:0, 4-16:1) + 1-acylglycerophosphocholine (18:0) | mitochondrial membrane | 2.3.1.23 | TAZ1 | 22345606
MLCL (2-16:1, 3-16:0, 4-16:1):PC (1-18:1, 2-16:1) acyltransferase, mitochondrial membrane | monolysocardiolipin (2-16:1, 3-16:0, 4-16:1) + phosphatidylcholine (1-18:1, 2-16:1) <=> cardiolipin (1-16:1, 2-16:1, 3-16:0, 4-16:1) + 1-acylglycerophosphocholine (18:1) | mitochondrial membrane | 2.3.1.23 | TAZ1 | 22345606
MLCL (2-16:1, 3-16:0, 4-16:1):PC (1-18:1, 2-18:1) acyltransferase, mitochondrial membrane | monolysocardiolipin (2-16:1, 3-16:0, 4-16:1) + phosphatidylcholine (1-18:1, 2-18:1) <=> cardiolipin (1-18:1, 2-16:1, 3-16:0, 4-16:1) + 1-acylglycerophosphocholine (18:1) | mitochondrial membrane | 2.3.1.23 | TAZ1 | 22345606
MLCL (2-16:1, 3-16:0, 4-16:1):PC (1-16:0, 2-18:1) acyltransferase, mitochondrial membrane | monolysocardiolipin (2-16:1, 3-16:0, 4-16:1) + phosphatidylcholine (1-16:0, 2-18:1) <=> cardiolipin (1-18:1, 2-16:1, 3-16:0, 4-16:1) + 1-acylglycerophosphocholine (16:0) | mitochondrial membrane | 2.3.1.23 | TAZ1 | 22345606
MLCL (2-16:1, 3-16:0, 4-16:1):PC (1-16:1, 2-18:1) acyltransferase, mitochondrial membrane | monolysocardiolipin (2-16:1, 3-16:0, 4-16:1) + phosphatidylcholine (1-16:1, 2-18:1) <=> cardiolipin (1-18:1, 2-16:1, 3-16:0, 4-16:1) + 1-acylglycerophosphocholine (16:1) | mitochondrial membrane | 2.3.1.23 | TAZ1 | 22345606
MLCL (2-16:1, 3-16:0, 4-16:1):PC (1-18:0, 2-18:1) acyltransferase, mitochondrial membrane | monolysocardiolipin (2-16:1, 3-16:0, 4-16:1) + phosphatidylcholine (1-18:0, 2-18:1) <=> cardiolipin (1-18:1, 2-16:1, 3-16:0, 4-16:1) + 1-acylglycerophosphocholine (18:0) | mitochondrial membrane | 2.3.1.23 | TAZ1 | 22345606
MLCL (2-16:1, 3-16:1, 4-16:1):PC (1-18:0, 2-16:1) acyltransferase, mitochondrial membrane | monolysocardiolipin (2-16:1, 3-16:1, 4-16:1) + phosphatidylcholine (1-18:0, 2-16:1) <=> cardiolipin (1-16:1, 2-16:1, 3-16:1, 4-16:1) + 1-acylglycerophosphocholine (18:0) | mitochondrial membrane | 2.3.1.23 | TAZ1 | 22345606
MLCL (2-16:1, 3-16:1, 4-16:1):PC (1-16:0, 2-16:1) acyltransferase, mitochondrial membrane | monolysocardiolipin (2-16:1, 3-16:1, 4-16:1) + phosphatidylcholine (1-16:0, 2-16:1) <=> cardiolipin (1-16:1, 2-16:1, 3-16:1, 4-16:1) + 1-acylglycerophosphocholine (16:0) | mitochondrial membrane | 2.3.1.23 | TAZ1 | 22345606
MLCL (2-16:1, 3-16:1, 4-16:1):PC (1-16:1, 2-16:1) acyltransferase, mitochondrial membrane | monolysocardiolipin (2-16:1, 3-16:1, 4-16:1) + phosphatidylcholine (1-16:1, 2-16:1) <=> cardiolipin (1-16:1, 2-16:1, 3-16:1, 4-16:1) + 1-acylglycerophosphocholine (16:1) | mitochondrial membrane | 2.3.1.23 | TAZ1 | 22345606
MLCL (2-16:1, 3-16:1, 4-16:1):PC (1-18:1, 2-16:1) acyltransferase, mitochondrial membrane | monolysocardiolipin (2-16:1, 3-16:1, 4-16:1) + phosphatidylcholine (1-18:1, 2-16:1) <=> cardiolipin (1-16:1, 2-16:1, 3-16:1, 4-16:1) + 1-acylglycerophosphocholine (18:1) | mitochondrial membrane | 2.3.1.23 | TAZ1 | 22345606
MLCL (1-16:1, 2-16:1, 4-16:1):PC (1-16:0, 2-16:1) acyltransferase, mitochondrial membrane | monolysocardiolipin (1-16:1, 2-16:1, 4-16:1) + phosphatidylcholine (1-16:0, 2-16:1) <=> cardiolipin (1-16:1, 2-16:1, 3-16:1, 4-16:1) + 1-acylglycerophosphocholine (16:0) | mitochondrial membrane | 2.3.1.23 | TAZ1 | 22345606
MLCL (1-16:1, 2-16:1, 4-16:1):PC (1-16:1, 2-16:1) acyltransferase, mitochondrial membrane | monolysocardiolipin (1-16:1, 2-16:1, 4-16:1) + phosphatidylcholine (1-16:1, 2-16:1) <=> cardiolipin (1-16:1, 2-16:1, 3-16:1, 4-16:1) + 1-acylglycerophosphocholine (16:1) | mitochondrial membrane | 2.3.1.23 | TAZ1 | 22345606
MLCL (1-16:1, 2-16:1, 4-16:1):PC (1-18:0, 2-16:1) acyltransferase, mitochondrial membrane | monolysocardiolipin (1-16:1, 2-16:1, 4-16:1) + phosphatidylcholine (1-18:0, 2-16:1) <=> cardiolipin (1-16:1, 2-16:1, 3-16:1, 4-16:1) + 1-acylglycerophosphocholine (18:0) | mitochondrial membrane | 2.3.1.23 | TAZ1 | 22345606
MLCL (1-16:1, 2-16:1, 4-16:1):PC (1-18:1, 2-16:1) acyltransferase, mitochondrial membrane | monolysocardiolipin (1-16:1, 2-16:1, 4-16:1) + phosphatidylcholine (1-18:1, 2-16:1) <=> cardiolipin (1-16:1, 2-16:1, 3-16:1, 4-16:1) + 1-acylglycerophosphocholine (18:1) | mitochondrial membrane | 2.3.1.23 | TAZ1 | 22345606
MLCL (2-16:1, 3-16:1, 4-16:1):PC (1-18:1, 2-18:1) acyltransferase, mitochondrial membrane | monolysocardiolipin (2-16:1, 3-16:1, 4-16:1) + phosphatidylcholine (1-18:1, 2-18:1) <=> cardiolipin (1-18:1, 2-16:1, 3-16:1, 4-16:1) + 1-acylglycerophosphocholine (18:1) | mitochondrial membrane | 2.3.1.23 | TAZ1 | 22345606
MLCL (2-16:1, 3-16:1, 4-16:1):PC (1-16:0, 2-18:1) acyltransferase, mitochondrial membrane | monolysocardiolipin (2-16:1, 3-16:1, 4-16:1) + phosphatidylcholine (1-16:0, 2-18:1) <=> cardiolipin (1-18:1, 2-16:1, 3-16:1, 4-16:1) + 1-acylglycerophosphocholine (16:0) | mitochondrial membrane | 2.3.1.23 | TAZ1 | 22345606
MLCL (2-16:1, 3-16:1, 4-16:1):PC (1-16:1, 2-18:1) acyltransferase, mitochondrial membrane | monolysocardiolipin (2-16:1, 3-16:1, 4-16:1) + phosphatidylcholine (1-16:1, 2-18:1) <=> cardiolipin (1-18:1, 2-16:1, 3-16:1, 4-16:1) + 1-acylglycerophosphocholine (16:1) | mitochondrial membrane | 2.3.1.23 | TAZ1 | 22345606
MLCL (2-16:1, 3-16:1, 4-16:1):PC (1-18:0, 2-18:1) acyltransferase, mitochondrial membrane | monolysocardiolipin (2-16:1, 3-16:1, 4-16:1) + phosphatidylcholine (1-18:0, 2-18:1) <=> cardiolipin (1-18:1, 2-16:1, 3-16:1, 4-16:1) + 1-acylglycerophosphocholine (18:0) | mitochondrial membrane | 2.3.1.23 | TAZ1 | 22345606
MLCL (1-18:1, 2-16:1, 4-16:1):PC (1-16:0, 2-16:1) acyltransferase, mitochondrial membrane | monolysocardiolipin (1-18:1, 2-16:1, 4-16:1) + phosphatidylcholine (1-16:0, 2-16:1) <=> cardiolipin (1-18:1, 2-16:1, 3-16:1, 4-16:1) + 1-acylglycerophosphocholine (16:0) | mitochondrial membrane | 2.3.1.23 | TAZ1 | 22345606
MLCL (1-18:1, 2-16:1, 4-16:1):PC (1-16:1, 2-16:1) acyltransferase, mitochondrial membrane | monolysocardiolipin (1-18:1, 2-16:1, 4-16:1) + phosphatidylcholine (1-16:1, 2-16:1) <=> cardiolipin (1-18:1, 2-16:1, 3-16:1, 4-16:1) + 1-acylglycerophosphocholine (16:1) | mitochondrial membrane | 2.3.1.23 | TAZ1 | 22345606
MLCL (1-18:1, 2-16:1, 4-16:1):PC (1-18:0, 2-16:1) acyltransferase, mitochondrial membrane | monolysocardiolipin (1-18:1, 2-16:1, 4-16:1) + phosphatidylcholine (1-18:0, 2-16:1) <=> cardiolipin (1-18:1, 2-16:1, 3-16:1, 4-16:1) + 1-acylglycerophosphocholine (18:0) | mitochondrial membrane | 2.3.1.23 | TAZ1 | 22345606
MLCL (1-18:1, 2-16:1, 4-16:1):PC (1-18:1, 2-16:1) acyltransferase, mitochondrial membrane | monolysocardiolipin (1-18:1, 2-16:1, 4-16:1) + phosphatidylcholine (1-18:1, 2-16:1) <=> cardiolipin (1-18:1, 2-16:1, 3-16:1, 4-16:1) + 1-acylglycerophosphocholine (18:1) | mitochondrial membrane | 2.3.1.23 | TAZ1 | 22345606
MLCL (2-16:1, 3-18:0, 4-16:1):PC (1-18:1, 2-16:1) acyltransferase, mitochondrial membrane | monolysocardiolipin (2-16:1, 3-18:0, 4-16:1) + phosphatidylcholine (1-18:1, 2-16:1) <=> cardiolipin (1-16:1, 2-16:1, 3-18:0, 4-16:1) + 1-acylglycerophosphocholine (18:1) | mitochondrial membrane | 2.3.1.23 | TAZ1 | 22345606
MLCL (2-16:1, 3-18:0, 4-16:1):PC (1-16:0, 2-16:1) acyltransferase, mitochondrial membrane | monolysocardiolipin (2-16:1, 3-18:0, 4-16:1) + phosphatidylcholine (1-16:0, 2-16:1) <=> cardiolipin (1-16:1, 2-16:1, 3-18:0, 4-16:1) + 1-acylglycerophosphocholine (16:0) | mitochondrial membrane | 2.3.1.23 | TAZ1 | 22345606
MLCL (2-16:1, 3-18:0, 4-16:1):PC (1-16:1, 2-16:1) acyltransferase, mitochondrial membrane | monolysocardiolipin (2-16:1, 3-18:0, 4-16:1) + phosphatidylcholine (1-16:1, 2-16:1) <=> cardiolipin (1-16:1, 2-16:1, 3-18:0, 4-16:1) + 1-acylglycerophosphocholine (16:1) | mitochondrial membrane | 2.3.1.23 | TAZ1 | 22345606
MLCL (2-16:1, 3-18:0, 4-16:1):PC (1-18:0, 2-16:1) acyltransferase, mitochondrial membrane | monolysocardiolipin (2-16:1, 3-18:0, 4-16:1) + phosphatidylcholine (1-18:0, 2-16:1) <=> cardiolipin (1-16:1, 2-16:1, 3-18:0, 4-16:1) + 1-acylglycerophosphocholine (18:0) | mitochondrial membrane | 2.3.1.23 | TAZ1 | 22345606
MLCL (2-16:1, 3-18:0, 4-16:1):PC (1-18:0, 2-18:1) acyltransferase, mitochondrial membrane | monolysocardiolipin (2-16:1, 3-18:0, 4-16:1) + phosphatidylcholine (1-18:0, 2-18:1) <=> cardiolipin (1-18:1, 2-16:1, 3-18:0, 4-16:1) + 1-acylglycerophosphocholine (18:0) | mitochondrial membrane | 2.3.1.23 | TAZ1 | 22345606
MLCL (2-16:1, 3-18:0, 4-16:1):PC (1-16:0, 2-18:1) acyltransferase, mitochondrial membrane | monolysocardiolipin (2-16:1, 3-18:0, 4-16:1) + phosphatidylcholine (1-16:0, 2-18:1) <=> cardiolipin (1-18:1, 2-16:1, 3-18:0, 4-16:1) + 1-acylglycerophosphocholine (16:0) | mitochondrial membrane | 2.3.1.23 | TAZ1 | 22345606

Subsystem: Glycerophospholipid metabolism